A KEGG organism pathway
Organism: Trypanosoma brucei gambiense (Eukaryotes > Protists > Euglenozoa > Kinetoplasts)
Derived from the reference map by orthology, which does not show that the pathway is active here.

Reaction sequence 1
Step 1: beta-D-Glucose 6-phosphate <=> D-Glucono-1,5-lactone 6-phosphate. beta-D-Glucose 6-phosphate + NADP+ <=> D-Glucono-1,5-lactone 6-phosphate + NADPH + H+ (R02736, EC 1.1.1.363, 1.1.1.49). Catalysed by glucose-6-phosphate 1-dehydrogenase: TbgDal_X3100. Alternatively: beta-D-Glucose 6-phosphate + NAD+ <=> D-Glucono-1,5-lactone 6-phosphate + NADH + H+ (R10907, EC 1.1.1.363). Catalysed by glucose-6-phosphate 1-dehydrogenase: TbgDal_X3100.
Step 2: D-Glucono-1,5-lactone 6-phosphate <=> 6-Phospho-D-gluconate. D-Glucono-1,5-lactone 6-phosphate + H2O <=> 6-Phospho-D-gluconate (R02035, EC 3.1.1.31). Catalysed by 6-phosphogluconolactonase: TbgDal_XI7150.
Step 3: 6-Phospho-D-gluconate <=> D-Ribulose 5-phosphate. 6-Phospho-D-gluconate + NADP+ <=> D-Ribulose 5-phosphate + CO2 + NADPH + H+ (R01528, EC 1.1.1.44). Catalysed by 6-phosphogluconate dehydrogenase: TbgDal_IX7350. Alternatively: 6-Phospho-D-gluconate + NAD+ <=> D-Ribulose 5-phosphate + CO2 + NADH + H+ (R10221, EC 1.1.1.343). Catalysed by 6-phosphogluconate dehydrogenase: TbgDal_IX7350.
Step 4: D-Ribulose 5-phosphate <=> D-Xylulose 5-phosphate (R01529, EC 5.1.3.1). Catalysed by ribulose-phosphate 3-epimerase: TbgDal_V70, TbgDal_X14730.
Step 5: From the product of step 3: D-Ribulose 5-phosphate <=> D-Ribose 5-phosphate. D-Ribose 5-phosphate <=> D-Ribulose 5-phosphate (R01056, EC 5.3.1.6). Catalysed by ribose 5-phosphate isomerase B: TbgDal_XI10030.
Step 6: D-Ribose 5-phosphate + D-Xylulose 5-phosphate <=> Sedoheptulose 7-phosphate + D-Glyceraldehyde 3-phosphate. Sedoheptulose 7-phosphate + D-Glyceraldehyde 3-phosphate <=> D-Ribose 5-phosphate + D-Xylulose 5-phosphate (R01641, EC 2.2.1.1). Catalysed by transketolase: TbgDal_VIII6230.
Step 7: Sedoheptulose 7-phosphate + D-Glyceraldehyde 3-phosphate <=> D-Erythrose 4-phosphate + D-Fructose 6-phosphate (R08575, EC 2.2.1.2). Catalysed by transaldolase: TbgDal_VIII5600.
Step 8: D-Erythrose 4-phosphate + D-Xylulose 5-phosphate <=> D-Fructose 6-phosphate + D-Glyceraldehyde 3-phosphate. D-Fructose 6-phosphate + D-Glyceraldehyde 3-phosphate <=> D-Erythrose 4-phosphate + D-Xylulose 5-phosphate (R01067, EC 2.2.1.1). Catalysed by transketolase: TbgDal_VIII6230.
Step 9: D-Fructose 6-phosphate <=> alpha-D-Glucose 6-phosphate. alpha-D-Glucose 6-phosphate <=> D-Fructose 6-phosphate (R13199, EC 5.3.1.9). Catalysed by glucose-6-phosphate isomerase: TbgDal_I2390.
Step 10: alpha-D-Glucose 6-phosphate <=> beta-D-Glucose 6-phosphate (R02739, EC 5.1.3.15, 5.3.1.9). Catalysed by glucose-6-phosphate 1-epimerase: TbgDal_IV1190; glucose-6-phosphate isomerase: TbgDal_I2390.

Reaction sequence 2 (genes listed for only part of it)
Step 1: CO2 + D-Ribulose 1,5-bisphosphate <=> 3-Phospho-D-glycerate. Reaction R00024. No gene is listed for this step.
Step 2: 3-Phospho-D-glycerate <=> 3-Phospho-D-glyceroyl phosphate. ATP + 3-Phospho-D-glycerate <=> ADP + 3-Phospho-D-glyceroyl phosphate (R01512, EC 2.7.2.3). Catalysed by phosphoglycerate kinase: TbgDal_I140, TbgDal_I150, TbgDal_I160.
Step 3: 3-Phospho-D-glyceroyl phosphate <=> D-Glyceraldehyde 3-phosphate. D-Glyceraldehyde 3-phosphate + Orthophosphate + NAD+ <=> 3-Phospho-D-glyceroyl phosphate + NADH + H+ (R01061, EC 1.2.1.12). Catalysed by glyceraldehyde 3-phosphate dehydrogenase (phosphorylating): TbgDal_IX5650, TbgDal_VI4080, TbgDal_VI4110, TbgDal_X8410.
Step 4: D-Glyceraldehyde 3-phosphate <=> Glycerone phosphate (R01015, EC 5.3.1.1). Catalysed by triosephosphate isomerase (TIM): TbgDal_XI6230.
Step 5: D-Glyceraldehyde 3-phosphate + Glycerone phosphate <=> D-Fructose 1,6-bisphosphate. D-Fructose 1,6-bisphosphate <=> Glycerone phosphate + D-Glyceraldehyde 3-phosphate (R01068, EC 4.1.2.13). Catalysed by fructose-bisphosphate aldolase, class I: TbgDal_X6830.
Step 6: D-Fructose 1,6-bisphosphate <=> D-Fructose 6-phosphate. D-Fructose 1,6-bisphosphate + H2O <=> D-Fructose 6-phosphate + Orthophosphate (R00762, EC 3.1.3.11). Catalysed by fructose-1,6-bisphosphatase I: TbgDal_IX4810.
Step 7: D-Fructose 6-phosphate + D-Glyceraldehyde 3-phosphate <=> D-Erythrose 4-phosphate + D-Xylulose 5-phosphate. Reaction R01067 (TbgDal_VIII6230), as in step 8 of reaction sequence 1.
Step 8: D-Erythrose 4-phosphate + Glycerone phosphate <=> Sedoheptulose 1,7-bisphosphate. Sedoheptulose 1,7-bisphosphate <=> Glycerone phosphate + D-Erythrose 4-phosphate (R01829, EC 4.1.2.13). Catalysed by fructose-bisphosphate aldolase, class I: TbgDal_X6830.
Step 9: From the product of step 7: D-Erythrose 4-phosphate + D-Fructose 6-phosphate <=> Sedoheptulose 7-phosphate + D-Glyceraldehyde 3-phosphate. Reaction R08575 (TbgDal_VIII5600), as in step 7 of reaction sequence 1.
Step 10: From the product of step 8: Sedoheptulose 1,7-bisphosphate <=> Sedoheptulose 7-phosphate. Sedoheptulose 1,7-bisphosphate + H2O <=> Sedoheptulose 7-phosphate + Orthophosphate (R01845, EC 3.1.3.37). Catalysed by sedoheptulose-bisphosphatase: TbgDal_II4070.
Step 11: Sedoheptulose 7-phosphate + D-Glyceraldehyde 3-phosphate <=> D-Ribose 5-phosphate + D-Xylulose 5-phosphate. Reaction R01641 (TbgDal_VIII6230), as in step 6 of reaction sequence 1.
Step 12: D-Ribose 5-phosphate <=> D-Ribulose 5-phosphate. Reaction R01056 (TbgDal_XI10030), as in step 5 of reaction sequence 1.
Step 13: From the product of step 11: D-Xylulose 5-phosphate <=> D-Ribulose 5-phosphate. Reaction R01529 (TbgDal_V70, TbgDal_X14730), as in step 4 of reaction sequence 1.
Step 14: D-Ribulose 5-phosphate <=> D-Ribulose 1,5-bisphosphate. Reaction R01523. No gene is listed for this step.

Reaction sequence 3 (genes listed for only part of it)
Step 1: Phosphoenolpyruvate <=> Oxaloacetate. Reaction R00345. No gene is listed for this step.
Step 2: Oxaloacetate <=> L-Aspartate. L-Aspartate + 2-Oxoglutarate <=> Oxaloacetate + L-Glutamate (R00355, EC 2.6.1.1). Catalysed by aspartate aminotransferase, cytoplasmic: TbgDal_X4560; aspartate aminotransferase, mitochondrial: TbgDal_XI5750.
Step 3: L-Aspartate <=> Oxaloacetate. Reaction R00355 (TbgDal_X4560, TbgDal_XI5750), as in step 2 of reaction sequence 3.
Step 4: Oxaloacetate <=> (S)-Malate. (S)-Malate + NAD+ <=> Oxaloacetate + NADH + H+ (R00342, EC 1.1.1.37). Catalysed by malate dehydrogenase: TbgDal_XI12570; malate dehydrogenase: TbgDal_X18820, TbgDal_X3180, TbgDal_X3190.
Step 5: (S)-Malate <=> Pyruvate. Reaction R00214. No gene is listed for this step.
Step 6: Pyruvate <=> L-Alanine. L-Alanine + 2-Oxoglutarate <=> Pyruvate + L-Glutamate (R00258, EC 2.6.1.2). Catalysed by alanine transaminase: TbgDal_I2510.
Step 7: L-Alanine <=> Pyruvate. Reaction R00258 (TbgDal_I2510), as in step 6 of reaction sequence 3.
Step 8: Pyruvate <=> Phosphoenolpyruvate. ATP + Pyruvate + Orthophosphate <=> AMP + Phosphoenolpyruvate + Diphosphate (R00206, EC 2.7.9.1). Catalysed by pyruvate, orthophosphate dikinase: TbgDal_XI7080.

Further reactions
  Acetyl-CoA <=> Malonyl-CoA. ATP + Acetyl-CoA + HCO3- <=> ADP + Orthophosphate + Malonyl-CoA (R00742, EC 6.4.1.2). Catalysed by acetyl-CoA carboxylase / biotin carboxylase 1: TbgDal_VIII7320.
  Succinate <=> Fumarate. Quinone + Succinate <=> Hydroquinone + Fumarate (R02164, EC 1.3.5.1). Catalysed by succinate dehydrogenase (ubiquinone) flavoprotein subunit: TbgDal_VIII6750; succinate dehydrogenase (ubiquinone) iron-sulfur subunit: TbgDal_IX3110.
  Fumarate <=> (S)-Malate. (S)-Malate <=> Fumarate + H2O (R01082, EC 4.2.1.2). Catalysed by fumarate hydratase, class I: TbgDal_III4940, TbgDal_XI5700.
  2-Oxoglutarate <=> Isocitrate. Isocitrate + NADP+ <=> 2-Oxoglutarate + CO2 + NADPH + H+ (R00267, EC 1.1.1.42). Catalysed by isocitrate dehydrogenase: TbgDal_VIII3420, TbgDal_XI950.
  Isocitrate <=> cis-Aconitate. Isocitrate <=> cis-Aconitate + H2O (R01900, EC 4.2.1.3). Catalysed by aconitate hydratase: TbgDal_X17200.
  cis-Aconitate <=> Citrate. Citrate <=> cis-Aconitate + H2O (R01325, EC 4.2.1.3). Catalysed by aconitate hydratase: TbgDal_X17200.
  Oxaloacetate + Acetyl-CoA <=> Citrate. Citrate + CoA <=> Acetyl-CoA + H2O + Oxaloacetate (R00351, EC 2.3.3.1). Catalysed by citrate synthase: TbgDal_X16220.
  Isocitrate <=> Oxalosuccinate. Isocitrate + NADP+ <=> Oxalosuccinate + NADPH + H+ (R01899, EC 1.1.1.42). Catalysed by isocitrate dehydrogenase: TbgDal_VIII3420, TbgDal_XI950.
  Oxalosuccinate <=> 2-Oxoglutarate. Oxalosuccinate <=> 2-Oxoglutarate + CO2 (R00268, EC 1.1.1.42). Catalysed by isocitrate dehydrogenase: TbgDal_VIII3420, TbgDal_XI950.
  5-Oxopentanoate <=> Glutarate. 5-Oxopentanoate + NAD+ + H2O <=> Glutarate + NADH + H+ (R02401, EC 1.2.1.20). Catalysed by succinate-semialdehyde dehydrogenase / glutarate-semialdehyde dehydrogenase: TbgDal_X7560.
  2-Phospho-D-glycerate <=> Phosphoenolpyruvate. 2-Phospho-D-glycerate <=> Phosphoenolpyruvate + H2O (R00658, EC 4.2.1.11). Catalysed by enolase 1/2/3: TbgDal_X3600, TbgDal_X3610, TbgDal_XI18450.
  Acetate <=> Acetyl-CoA. ATP + Acetate + CoA <=> AMP + Diphosphate + Acetyl-CoA (R00235, EC 6.2.1.1). Catalysed by acetyl-CoA synthetase: TbgDal_VIII1970.
  (2R)-3-Sulfolactate <=> 3-Sulfopyruvate. (2R)-3-Sulfolactate + NAD+ <=> 3-Sulfopyruvate + NADH + H+ (R07136, EC 1.1.1.37). Catalysed by malate dehydrogenase: TbgDal_XI12570; malate dehydrogenase: TbgDal_X18820, TbgDal_X3180, TbgDal_X3190.
  D-Fructose 6-phosphate <=> D-Fructose 1,6-bisphosphate. ATP + D-Fructose 6-phosphate <=> ADP + D-Fructose 1,6-bisphosphate (R00756, EC 2.7.1.11). Catalysed by 6-phosphofructokinase 1: TbgDal_III3430.
  Oxaloacetate <=> Phosphoenolpyruvate. ATP + Oxaloacetate <=> ADP + Phosphoenolpyruvate + CO2 (R00341, EC 4.1.1.49). Catalysed by phosphoenolpyruvate carboxykinase (ATP): TbgDal_II2340.
  Acetaldehyde <=> Acetate. Acetaldehyde + NAD+ + H2O <=> Acetate + NADH + H+ (R00710, EC 1.2.1.3). Catalysed by aldehyde dehydrogenase (NAD+): TbgDal_VI2840.
  Succinate <=> Succinyl-CoA. ITP + Succinate + CoA <=> IDP + Orthophosphate + Succinyl-CoA (R00727, EC 6.2.1.4). Catalysed by succinyl-CoA synthetase alpha subunit: TbgDal_III2200; succinyl-CoA synthetase beta subunit: TbgDal_X9090.
  Pyruvate <=> Phosphoenolpyruvate. ATP + Pyruvate <=> ADP + Phosphoenolpyruvate (R00200, EC 2.7.1.40). Catalysed by pyruvate kinase: TbgDal_X16510, TbgDal_X16520.
  3-Phosphonopyruvate <=> Phosphonoacetaldehyde. 3-Phosphonopyruvate <=> Phosphonoacetaldehyde + CO2 (R04053, EC 4.1.1.82). Catalysed by phosphonopyruvate decarboxylase: TbgDal_XI10470.
  Pyruvate <=> Acetyl-CoA. Pyruvate + CoA + NAD+ <=> Acetyl-CoA + CO2 + NADH + H+ (R00209, EC 1.2.1.104). Catalysed by pyruvate dehydrogenase E1 component subunit alpha: TbgDal_X15320; pyruvate dehydrogenase E1 component subunit beta: TbgDal_III1650; dihydrolipoyl dehydrogenase: TbgDal_III4790, TbgDal_IV5230, TbgDal_VIII7640, TbgDal_XI18870; pyruvate dehydrogenase E2 component (dihydrolipoyllysine-residue acetyltransferase): TbgDal_X2850, TbgDal_X9270.
  Succinate semialdehyde <=> Succinate. Succinate semialdehyde + NAD+ + H2O <=> Succinate + NADH + H+ (R00713, EC 1.2.1.16). Catalysed by succinate-semialdehyde dehydrogenase / glutarate-semialdehyde dehydrogenase: TbgDal_X7560.
  Succinate semialdehyde <=> Succinate. Succinate semialdehyde + NADP+ + H2O <=> Succinate + NADPH + H+ (R00714, EC 1.2.1.16, 1.2.1.79). Catalysed by succinate-semialdehyde dehydrogenase / glutarate-semialdehyde dehydrogenase: TbgDal_X7560.
  L-Glutamate <=> 2-Oxoglutarate. L-Glutamate + NAD+ + H2O <=> 2-Oxoglutarate + Ammonia + NADH + H+ (R00243, EC 1.4.1.2). Catalysed by glutamate dehydrogenase: TbgDal_IX3100.
  2-Oxoglutarate <=> Succinyl-CoA. 2-Oxoglutarate + CoA + NAD+ <=> Succinyl-CoA + CO2 + NADH + H+ (R08549, EC 1.2.1.105). Catalysed by 2-oxoglutarate dehydrogenase E1 component: TbgDal_XI11200, TbgDal_XI1540; dihydrolipoyl dehydrogenase: TbgDal_III4790, TbgDal_IV5230, TbgDal_VIII7640, TbgDal_XI18870; 2-oxoglutarate dehydrogenase E2 component (dihydrolipoamide succinyltransferase): TbgDal_XI13100.
  L-Glutamate <=> L-Glutamyl-tRNA(Glu). tRNA(Glu) + L-Glutamate + ATP <=> L-Glutamyl-tRNA(Glu) + Diphosphate + AMP (R05578, EC 6.1.1.17). Catalysed by glutamyl-tRNA synthetase: TbgDal_VI4410.
  D-Ribose 5-phosphate <=> 5-Phospho-alpha-D-ribose 1-diphosphate. ATP + D-Ribose 5-phosphate <=> AMP + 5-Phospho-alpha-D-ribose 1-diphosphate (R01049, EC 2.7.6.1). Catalysed by ribose-phosphate pyrophosphokinase: TbgDal_V4160, TbgDal_V4420, TbgDal_X11530, TbgDal_XI3350.
  2-Phospho-D-glycerate <=> 3-Phospho-D-glycerate (R01518, EC 5.4.2.12). Catalysed by 2,3-bisphosphoglycerate-independent phosphoglycerate mutase: TbgDal_X9710.
  alpha-D-Glucose 6-phosphate <=> beta-D-Fructose 6-phosphate (R02740, EC 5.3.1.9). Catalysed by glucose-6-phosphate isomerase: TbgDal_I2390.
  Ammonia <=> L-Glutamine. ATP + L-Glutamate + Ammonia <=> ADP + Orthophosphate + L-Glutamine (R00253, EC 6.3.1.2). Catalysed by glutamine synthetase: TbgDal_VII5700.
  Thiosulfate <=> Sulfite. Thiosulfate + Cyanide ion <=> Sulfite + Thiocyanate (R01931, EC 2.8.1.1). Catalysed by thiosulfate/3-mercaptopyruvate sulfurtransferase: TbgDal_VII6900.
  D-Glucose 1-phosphate <=> UDP-glucose. UTP + D-Glucose 1-phosphate <=> Diphosphate + UDP-glucose (R00289, EC 2.7.7.9). Catalysed by UTP--glucose-1-phosphate uridylyltransferase: TbgDal_X15880.
  Ethanol <=> Acetaldehyde. Ethanol + NADP+ <=> Acetaldehyde + NADPH + H+ (R00746, EC 1.1.1.2). Catalysed by alcohol dehydrogenase (NADP+): TbgDal_II3200.
  D-Fructose 1-phosphate <=> Glycerone phosphate. D-Fructose 1-phosphate <=> Glycerone phosphate + D-Glyceraldehyde (R02568, EC 4.1.2.13). Catalysed by fructose-bisphosphate aldolase, class I: TbgDal_X6830.
  beta-D-Glucose <=> beta-D-Glucose 6-phosphate. ATP + beta-D-Glucose <=> ADP + beta-D-Glucose 6-phosphate (R01600, EC 2.7.1.1). Catalysed by hexokinase: TbgDal_X2400, TbgDal_X2420.
  alpha-D-Glucose <=> alpha-D-Glucose 6-phosphate. ATP + alpha-D-Glucose <=> ADP + alpha-D-Glucose 6-phosphate (R01786, EC 2.7.1.1). Catalysed by hexokinase: TbgDal_X2400, TbgDal_X2420.
  Benzoyl phosphate <=> Benzoate. Benzoyl phosphate + H2O <=> Benzoate + Orthophosphate (R01421, EC 3.6.1.7). Catalysed by acylphosphatase: TbgDal_III1960.
  O-Phospho-L-homoserine <=> L-Threonine. O-Phospho-L-homoserine + H2O <=> L-Threonine + Orthophosphate (R01466, EC 4.2.3.1). Catalysed by threonine synthase: TbgDal_VII4960.
  6-Hydroxyhexanoic acid <=> Adipate semialdehyde. 6-Hydroxyhexanoic acid + NADP+ <=> Adipate semialdehyde + NADPH + H+ (R05231, EC 1.1.1.2). Catalysed by alcohol dehydrogenase (NADP+): TbgDal_II3200.
  D-Allose 6-phosphate <=> D-Allulose 6-phosphate (R09030, EC 5.3.1.6). Catalysed by ribose 5-phosphate isomerase B: TbgDal_XI10030.
  3-Hydroxy-3-(4-methylpent-3-en-1-yl)glutaryl-CoA <=> 7-Methyl-3-oxo-6-octenoyl-CoA. 3-Hydroxy-3-(4-methylpent-3-en-1-yl)glutaryl-CoA <=> 7-Methyl-3-oxo-6-octenoyl-CoA + Acetate (R08090, EC 4.1.3.4). Catalysed by hydroxymethylglutaryl-CoA lyase: TbgDal_IV2670.
  Chloroacetaldehyde <=> Chloroacetic acid. Chloroacetaldehyde + NAD+ + H2O <=> Chloroacetic acid + NADH + H+ (R05286, EC 1.2.1.3). Catalysed by aldehyde dehydrogenase (NAD+): TbgDal_VI2840.
  trans-3-Chloroallyl aldehyde <=> trans-3-Chloroacrylic acid. trans-3-Chloroallyl aldehyde + H2O <=> trans-3-Chloroacrylic acid + 2 H+ (R05237, EC 1.2.1.3). Catalysed by aldehyde dehydrogenase (NAD+): TbgDal_VI2840.
  cis-3-Chloroallyl aldehyde <=> cis-3-Chloroacrylic acid. cis-3-Chloroallyl aldehyde + H2O <=> cis-3-Chloroacrylic acid + 2 H+ (R05238, EC 1.2.1.3). Catalysed by aldehyde dehydrogenase (NAD+): TbgDal_VI2840.

Name of this pathway: Microbial metabolism in diverse environments - Trypanosoma brucei gambiense
KEGG pathway tbg01120
Class: Pathway map

Modules complete in this genome
  Pentose phosphate pathway (Pentose phosphate cycle) (M00004)
  Pentose phosphate pathway, oxidative phase, glucose-6P => ribulose-5P (M00006)
  Pentose phosphate pathway, non-oxidative phase, fructose-6P => ribose-5P (M00007)
